One subsystem of iECD_1391 (hscotthinton/COBRA-Matlab_Metabolic_Modeling_Course), a genome-scale metabolic model of an organism or community that the file does not name: 6 reactions and 3 genes.

1. L fucose transport via proton symport periplasm
   H+ [periplasm] + L-Fucose [periplasm] ⇌ L-Fucose [cytoplasm] + H+ [cytoplasm]
   Genes: fucP

2. Tartrate facilitated transport periplasm
   L-tartrate [periplasm] ⇌ L-tartrate [cytoplasm]

3. 4 hydroxyphenylacetate transport in via proton symport periplasm
   H+ [periplasm] + 4-Hydroxyphenylacetate [periplasm] → 4-Hydroxyphenylacetate [cytoplasm] + H+ [cytoplasm]
   Genes: ECBD_3672

4. Aminoimidazole riboside facilitated transport periplasm
   Aminoimidazole-riboside [periplasm] ⇌ Aminoimidazole-riboside [cytoplasm]

5. L cystine uptake via ABC system periplasm, EC 3.6.3.21
   L-Cystine [periplasm] + H2O [cytoplasm] + ATP [cytoplasm] → H+ [cytoplasm] + Phosphate [cytoplasm] + L-Cystine [cytoplasm] + ADP [cytoplasm]

6. Oxaloacetate transport via proton symport 2 H  periplasm
   2 H+ [periplasm] + Oxaloacetate [periplasm] → Oxaloacetate [cytoplasm] + 2 H+ [cytoplasm]
   Genes: ECBD_0211

Genes: fucP, ECBD_3672, ECBD_0211

Subsystem: Transport Inner Membrane